Pathway: Metabolic pathways - Yersinia pseudotuberculosis EP2/+ (part 1 of 9)
KEGG pathway ypr01100
Organism: Yersinia pseudotuberculosis EP2/+ (Prokaryotes > Bacteria > Enterobacteria > Yersinia)
Projected from a reference pathway through KEGG orthologs, so not all of it need apply to this organism.
Class: Pathway map

Fatty acid biosynthesis, elongation (module M00083, complete in this genome):
(1) Acetyl-[acyl-carrier protein] + Malonyl-[acyl-carrier protein] <=> Acetoacetyl-[acp]. Acetyl-[acyl-carrier protein] + Malonyl-[acyl-carrier protein] <=> Acetoacetyl-[acp] + CO2 + Acyl-carrier protein (R04355, EC 2.3.1.179, 2.3.1.41). Catalysed by 3-oxoacyl-[acyl-carrier-protein] synthase I: fabB (BZ20_3584), BZ20_496; 3-oxoacyl-[acyl-carrier-protein] synthase II: fabF (BZ20_3739), fabF (BZ20_524).
(2) Acetoacetyl-[acp] <=> (3R)-3-Hydroxybutanoyl-[acyl-carrier protein]. (3R)-3-Hydroxybutanoyl-[acyl-carrier protein] + NADP+ <=> Acetoacetyl-[acp] + NADPH + H+ (R04533, EC 1.1.1.100). Catalysed by 3-oxoacyl-[acyl-carrier protein] reductase: fabG (BZ20_3737), BZ20_495.
(3) (3R)-3-Hydroxybutanoyl-[acyl-carrier protein] <=> But-2-enoyl-[acyl-carrier protein]. (3R)-3-Hydroxybutanoyl-[acyl-carrier protein] <=> But-2-enoyl-[acyl-carrier protein] + H2O (R04428, EC 4.2.1.59). Catalysed by 3-hydroxyacyl-[acyl-carrier protein] dehydratase / trans-2-decenoyl-[acyl-carrier protein] isomerase: fabA (BZ20_522); 3-hydroxyacyl-[acyl-carrier-protein] dehydratase: fabZ (BZ20_3173), BZ20_497.
(4) But-2-enoyl-[acyl-carrier protein] <=> Butyryl-[acp]. Butyryl-[acp] + NAD+ <=> But-2-enoyl-[acyl-carrier protein] + NADH + H+ (R04429, EC 1.3.1.9). Catalysed by enoyl-[acyl-carrier protein] reductase / trans-2-enoyl-CoA reductase (NAD+): BZ20_2152.
(5) Butyryl-[acp] + Malonyl-[acyl-carrier protein] <=> 3-Oxohexanoyl-[acp]. Butyryl-[acp] + Malonyl-[acyl-carrier protein] <=> 3-Oxohexanoyl-[acp] + CO2 + Acyl-carrier protein (R04952, EC 2.3.1.179, 2.3.1.41). Catalysed by 3-oxoacyl-[acyl-carrier-protein] synthase I: fabB, BZ20_496; 3-oxoacyl-[acyl-carrier-protein] synthase II: fabF.
(6) 3-Oxohexanoyl-[acp] <=> (3R)-3-Hydroxyhexanoyl-[acyl-carrier protein]. (3R)-3-Hydroxyhexanoyl-[acyl-carrier protein] + NADP+ <=> 3-Oxohexanoyl-[acp] + NADPH + H+ (R04953, EC 1.1.1.100). Catalysed by 3-oxoacyl-[acyl-carrier protein] reductase: fabG, BZ20_495.
(7) (3R)-3-Hydroxyhexanoyl-[acyl-carrier protein] <=> trans-Hex-2-enoyl-[acp]. (3R)-3-Hydroxyhexanoyl-[acyl-carrier protein] <=> trans-Hex-2-enoyl-[acp] + H2O (R04954, EC 4.2.1.59). Catalysed by 3-hydroxyacyl-[acyl-carrier protein] dehydratase / trans-2-decenoyl-[acyl-carrier protein] isomerase: fabA; 3-hydroxyacyl-[acyl-carrier-protein] dehydratase: fabZ, BZ20_497.
(8) trans-Hex-2-enoyl-[acp] <=> Hexanoyl-[acp]. Hexanoyl-[acp] + NAD+ <=> trans-Hex-2-enoyl-[acp] + NADH + H+ (R04955, EC 1.3.1.9). Catalysed by enoyl-[acyl-carrier protein] reductase / trans-2-enoyl-CoA reductase (NAD+): BZ20_2152.
(9) Hexanoyl-[acp] + Malonyl-[acyl-carrier protein] <=> 3-Oxooctanoyl-[acp]. Hexanoyl-[acp] + Malonyl-[acyl-carrier protein] <=> 3-Oxooctanoyl-[acp] + CO2 + Acyl-carrier protein (R04957, EC 2.3.1.179, 2.3.1.41). Catalysed by 3-oxoacyl-[acyl-carrier-protein] synthase I: fabB, BZ20_496; 3-oxoacyl-[acyl-carrier-protein] synthase II: fabF.
(10) 3-Oxooctanoyl-[acp] <=> (3R)-3-Hydroxyoctanoyl-[acyl-carrier protein]. (3R)-3-Hydroxyoctanoyl-[acyl-carrier protein] + NADP+ <=> 3-Oxooctanoyl-[acp] + NADPH + H+ (R04536, EC 1.1.1.100). Catalysed by 3-oxoacyl-[acyl-carrier protein] reductase: fabG, BZ20_495.
(11) (3R)-3-Hydroxyoctanoyl-[acyl-carrier protein] <=> trans-Oct-2-enoyl-[acp]. (3R)-3-Hydroxyoctanoyl-[acyl-carrier protein] <=> trans-Oct-2-enoyl-[acp] + H2O (R04537, EC 4.2.1.59). Catalysed by 3-hydroxyacyl-[acyl-carrier protein] dehydratase / trans-2-decenoyl-[acyl-carrier protein] isomerase: fabA; 3-hydroxyacyl-[acyl-carrier-protein] dehydratase: fabZ, BZ20_497.
(12) trans-Oct-2-enoyl-[acp] <=> Octanoyl-[acp]. Octanoyl-[acp] + NAD+ <=> trans-Oct-2-enoyl-[acp] + NADH + H+ (R04958, EC 1.3.1.9). Catalysed by enoyl-[acyl-carrier protein] reductase / trans-2-enoyl-CoA reductase (NAD+): BZ20_2152.
(13) Octanoyl-[acp] + Malonyl-[acyl-carrier protein] <=> 3-Oxodecanoyl-[acp]. Octanoyl-[acp] + Malonyl-[acyl-carrier protein] <=> 3-Oxodecanoyl-[acp] + CO2 + Acyl-carrier protein (R04960, EC 2.3.1.179, 2.3.1.41). Catalysed by 3-oxoacyl-[acyl-carrier-protein] synthase I: fabB, BZ20_496; 3-oxoacyl-[acyl-carrier-protein] synthase II: fabF.
(14) 3-Oxodecanoyl-[acp] <=> (3R)-3-Hydroxydecanoyl-[acyl-carrier protein]. (3R)-3-Hydroxydecanoyl-[acyl-carrier protein] + NADP+ <=> 3-Oxodecanoyl-[acp] + NADPH (R04534, EC 1.1.1.100). Catalysed by 3-oxoacyl-[acyl-carrier protein] reductase: fabG, BZ20_495.
(15) (3R)-3-Hydroxydecanoyl-[acyl-carrier protein] <=> trans-Dec-2-enoyl-[acp]. (3R)-3-Hydroxydecanoyl-[acyl-carrier protein] <=> trans-Dec-2-enoyl-[acp] + H2O (R04535, EC 4.2.1.59). Catalysed by 3-hydroxyacyl-[acyl-carrier protein] dehydratase / trans-2-decenoyl-[acyl-carrier protein] isomerase: fabA; 3-hydroxyacyl-[acyl-carrier-protein] dehydratase: fabZ, BZ20_497.
(16) trans-Dec-2-enoyl-[acp] <=> Decanoyl-[acp]. Decanoyl-[acp] + NAD+ <=> trans-Dec-2-enoyl-[acp] + NADH + H+ (R04961, EC 1.3.1.9). Catalysed by enoyl-[acyl-carrier protein] reductase / trans-2-enoyl-CoA reductase (NAD+): BZ20_2152.
(17) Decanoyl-[acp] + Malonyl-[acyl-carrier protein] <=> 3-Oxododecanoyl-[acp]. Decanoyl-[acp] + Malonyl-[acyl-carrier protein] <=> 3-Oxododecanoyl-[acp] + CO2 + Acyl-carrier protein (R04963, EC 2.3.1.179, 2.3.1.41). Catalysed by 3-oxoacyl-[acyl-carrier-protein] synthase I: fabB, BZ20_496; 3-oxoacyl-[acyl-carrier-protein] synthase II: fabF.
(18) 3-Oxododecanoyl-[acp] <=> (3R)-3-Hydroxydodecanoyl-[acyl-carrier protein]. (3R)-3-Hydroxydodecanoyl-[acyl-carrier protein] + NADP+ <=> 3-Oxododecanoyl-[acp] + NADPH + H+ (R04964, EC 1.1.1.100). Catalysed by 3-oxoacyl-[acyl-carrier protein] reductase: fabG, BZ20_495.
(19) (3R)-3-Hydroxydodecanoyl-[acyl-carrier protein] <=> trans-Dodec-2-enoyl-[acp]. (3R)-3-Hydroxydodecanoyl-[acyl-carrier protein] <=> trans-Dodec-2-enoyl-[acp] + H2O (R04965, EC 4.2.1.59). Catalysed by 3-hydroxyacyl-[acyl-carrier protein] dehydratase / trans-2-decenoyl-[acyl-carrier protein] isomerase: fabA; 3-hydroxyacyl-[acyl-carrier-protein] dehydratase: fabZ, BZ20_497.
(20) trans-Dodec-2-enoyl-[acp] <=> Dodecanoyl-[acyl-carrier protein]. Dodecanoyl-[acyl-carrier protein] + NAD+ <=> trans-Dodec-2-enoyl-[acp] + NADH + H+ (R04724, EC 1.3.1.9). Catalysed by enoyl-[acyl-carrier protein] reductase / trans-2-enoyl-CoA reductase (NAD+): BZ20_2152.
(21) Dodecanoyl-[acyl-carrier protein] + Malonyl-[acyl-carrier protein] <=> 3-Oxotetradecanoyl-[acp]. Dodecanoyl-[acyl-carrier protein] + Malonyl-[acyl-carrier protein] <=> 3-Oxotetradecanoyl-[acp] + CO2 + Acyl-carrier protein (R04726, EC 2.3.1.179, 2.3.1.41). Catalysed by 3-oxoacyl-[acyl-carrier-protein] synthase I: fabB, BZ20_496; 3-oxoacyl-[acyl-carrier-protein] synthase II: fabF.
(22) 3-Oxotetradecanoyl-[acp] <=> (3R)-3-Hydroxytetradecanoyl-[acyl-carrier protein]. (3R)-3-Hydroxytetradecanoyl-[acyl-carrier protein] + NADP+ <=> 3-Oxotetradecanoyl-[acp] + NADPH + H+ (R04566, EC 1.1.1.100). Catalysed by 3-oxoacyl-[acyl-carrier protein] reductase: fabG, BZ20_495.
(23) (3R)-3-Hydroxytetradecanoyl-[acyl-carrier protein] <=> trans-Tetradec-2-enoyl-[acp]. (3R)-3-Hydroxytetradecanoyl-[acyl-carrier protein] <=> trans-Tetradec-2-enoyl-[acp] + H2O (R04568, EC 4.2.1.59). Catalysed by 3-hydroxyacyl-[acyl-carrier protein] dehydratase / trans-2-decenoyl-[acyl-carrier protein] isomerase: fabA; 3-hydroxyacyl-[acyl-carrier-protein] dehydratase: fabZ, BZ20_497.
(24) trans-Tetradec-2-enoyl-[acp] <=> Tetradecanoyl-[acp]. Tetradecanoyl-[acp] + NAD+ <=> trans-Tetradec-2-enoyl-[acp] + NADH + H+ (R04966, EC 1.3.1.9). Catalysed by enoyl-[acyl-carrier protein] reductase / trans-2-enoyl-CoA reductase (NAD+): BZ20_2152.
(25) Tetradecanoyl-[acp] + Malonyl-[acyl-carrier protein] <=> 3-Oxohexadecanoyl-[acp]. Tetradecanoyl-[acp] + Malonyl-[acyl-carrier protein] <=> 3-Oxohexadecanoyl-[acp] + CO2 + Acyl-carrier protein (R04968, EC 2.3.1.179, 2.3.1.41). Catalysed by 3-oxoacyl-[acyl-carrier-protein] synthase I: fabB, BZ20_496; 3-oxoacyl-[acyl-carrier-protein] synthase II: fabF.
(26) 3-Oxohexadecanoyl-[acp] <=> (3R)-3-Hydroxypalmitoyl-[acyl-carrier protein]. (3R)-3-Hydroxypalmitoyl-[acyl-carrier protein] + NADP+ <=> 3-Oxohexadecanoyl-[acp] + NADPH + H+ (R04543, EC 1.1.1.100). Catalysed by 3-oxoacyl-[acyl-carrier protein] reductase: fabG, BZ20_495.
(27) (3R)-3-Hydroxypalmitoyl-[acyl-carrier protein] <=> trans-Hexadec-2-enoyl-[acp]. (3R)-3-Hydroxypalmitoyl-[acyl-carrier protein] <=> trans-Hexadec-2-enoyl-[acp] + H2O (R04544, EC 4.2.1.59). Catalysed by 3-hydroxyacyl-[acyl-carrier protein] dehydratase / trans-2-decenoyl-[acyl-carrier protein] isomerase: fabA; 3-hydroxyacyl-[acyl-carrier-protein] dehydratase: fabZ, BZ20_497.
(28) trans-Hexadec-2-enoyl-[acp] <=> Hexadecanoyl-[acp]. Hexadecanoyl-[acp] + NAD+ <=> trans-Hexadec-2-enoyl-[acp] + NADH + H+ (R04969, EC 1.3.1.9). Catalysed by enoyl-[acyl-carrier protein] reductase / trans-2-enoyl-CoA reductase (NAD+): BZ20_2152.

beta-Oxidation (module M00087, complete in this genome):
(1) Palmitoyl-CoA <=> trans-Hexadec-2-enoyl-CoA. Palmitoyl-CoA + FAD <=> trans-Hexadec-2-enoyl-CoA + FADH2 (R01279, EC 1.3.99.-). Catalysed by acyl-CoA dehydrogenase: BZ20_1164.
(2) trans-Hexadec-2-enoyl-CoA <=> (S)-3-Hydroxyhexadecanoyl-CoA. (S)-3-Hydroxyhexadecanoyl-CoA <=> trans-Hexadec-2-enoyl-CoA + H2O (R04738, EC 4.2.1.17). Catalysed by 3-hydroxyacyl-CoA dehydrogenase / enoyl-CoA hydratase / 3-hydroxybutyryl-CoA epimerase: fadJ (BZ20_3574); 3-hydroxyacyl-CoA dehydrogenase / enoyl-CoA hydratase / 3-hydroxybutyryl-CoA epimerase / enoyl-CoA isomerase: fadB (BZ20_1857).
(3) (S)-3-Hydroxyhexadecanoyl-CoA <=> 3-Oxopalmitoyl-CoA. (S)-3-Hydroxyhexadecanoyl-CoA + NAD+ <=> 3-Oxopalmitoyl-CoA + NADH + H+ (R04737, EC 1.1.1.35). Catalysed by 3-hydroxyacyl-CoA dehydrogenase / enoyl-CoA hydratase / 3-hydroxybutyryl-CoA epimerase: fadJ; 3-hydroxyacyl-CoA dehydrogenase / enoyl-CoA hydratase / 3-hydroxybutyryl-CoA epimerase / enoyl-CoA isomerase: fadB.
(4) 3-Oxopalmitoyl-CoA <=> Tetradecanoyl-CoA + Acetyl-CoA. Tetradecanoyl-CoA + Acetyl-CoA <=> CoA + 3-Oxopalmitoyl-CoA (R03991, EC 2.3.1.16). Catalysed by acetyl-CoA acyltransferase: fadA (BZ20_1858), fadI (BZ20_3573).
(5) Tetradecanoyl-CoA <=> trans-Tetradec-2-enoyl-CoA. Tetradecanoyl-CoA + FAD <=> trans-Tetradec-2-enoyl-CoA + FADH2 (R03990, EC 1.3.99.-). Catalysed by acyl-CoA dehydrogenase: BZ20_1164.
(6) trans-Tetradec-2-enoyl-CoA <=> (S)-3-Hydroxytetradecanoyl-CoA. (S)-3-Hydroxytetradecanoyl-CoA <=> trans-Tetradec-2-enoyl-CoA + H2O (R04740, EC 4.2.1.17). Catalysed by 3-hydroxyacyl-CoA dehydrogenase / enoyl-CoA hydratase / 3-hydroxybutyryl-CoA epimerase: fadJ; 3-hydroxyacyl-CoA dehydrogenase / enoyl-CoA hydratase / 3-hydroxybutyryl-CoA epimerase / enoyl-CoA isomerase: fadB.
(7) (S)-3-Hydroxytetradecanoyl-CoA <=> 3-Oxotetradecanoyl-CoA. (S)-3-Hydroxytetradecanoyl-CoA + NAD+ <=> 3-Oxotetradecanoyl-CoA + NADH (R04739, EC 1.1.1.35). Catalysed by 3-hydroxyacyl-CoA dehydrogenase / enoyl-CoA hydratase / 3-hydroxybutyryl-CoA epimerase: fadJ; 3-hydroxyacyl-CoA dehydrogenase / enoyl-CoA hydratase / 3-hydroxybutyryl-CoA epimerase / enoyl-CoA isomerase: fadB.
(8) 3-Oxotetradecanoyl-CoA <=> Lauroyl-CoA + Acetyl-CoA. Lauroyl-CoA + Acetyl-CoA <=> CoA + 3-Oxotetradecanoyl-CoA (R03858, EC 2.3.1.16). Catalysed by acetyl-CoA acyltransferase: fadA, fadI.
(9) Lauroyl-CoA <=> 2-trans-Dodecenoyl-CoA. Lauroyl-CoA + FAD <=> 2-trans-Dodecenoyl-CoA + FADH2 (R03857, EC 1.3.99.-). Catalysed by acyl-CoA dehydrogenase: BZ20_1164.
(10) 2-trans-Dodecenoyl-CoA <=> (S)-3-Hydroxydodecanoyl-CoA. (S)-3-Hydroxydodecanoyl-CoA <=> 2-trans-Dodecenoyl-CoA + H2O (R04170, EC 4.2.1.17). Catalysed by 3-hydroxyacyl-CoA dehydrogenase / enoyl-CoA hydratase / 3-hydroxybutyryl-CoA epimerase: fadJ; 3-hydroxyacyl-CoA dehydrogenase / enoyl-CoA hydratase / 3-hydroxybutyryl-CoA epimerase / enoyl-CoA isomerase: fadB.
(11) (S)-3-Hydroxydodecanoyl-CoA <=> 3-Oxododecanoyl-CoA. (S)-3-Hydroxydodecanoyl-CoA + NAD+ <=> 3-Oxododecanoyl-CoA + NADH + H+ (R04741, EC 1.1.1.35). Catalysed by 3-hydroxyacyl-CoA dehydrogenase / enoyl-CoA hydratase / 3-hydroxybutyryl-CoA epimerase: fadJ; 3-hydroxyacyl-CoA dehydrogenase / enoyl-CoA hydratase / 3-hydroxybutyryl-CoA epimerase / enoyl-CoA isomerase: fadB.
(12) 3-Oxododecanoyl-CoA <=> Decanoyl-CoA + Acetyl-CoA. Decanoyl-CoA + Acetyl-CoA <=> CoA + 3-Oxododecanoyl-CoA (R04742, EC 2.3.1.16). Catalysed by acetyl-CoA acyltransferase: fadA, fadI.
(13) Decanoyl-CoA <=> trans-Dec-2-enoyl-CoA. Decanoyl-CoA + FAD <=> trans-Dec-2-enoyl-CoA + FADH2 (R04754, EC 1.3.99.-). Catalysed by acyl-CoA dehydrogenase: BZ20_1164.
(14) trans-Dec-2-enoyl-CoA <=> (S)-Hydroxydecanoyl-CoA. (S)-Hydroxydecanoyl-CoA <=> trans-Dec-2-enoyl-CoA + H2O (R04744, EC 4.2.1.17). Catalysed by 3-hydroxyacyl-CoA dehydrogenase / enoyl-CoA hydratase / 3-hydroxybutyryl-CoA epimerase: fadJ; 3-hydroxyacyl-CoA dehydrogenase / enoyl-CoA hydratase / 3-hydroxybutyryl-CoA epimerase / enoyl-CoA isomerase: fadB.
(15) (S)-Hydroxydecanoyl-CoA <=> 3-Oxodecanoyl-CoA. Reaction R04743. No gene is listed for this step.
(16) 3-Oxodecanoyl-CoA <=> Octanoyl-CoA + Acetyl-CoA. Octanoyl-CoA + Acetyl-CoA <=> CoA + 3-Oxodecanoyl-CoA (R03778, EC 2.3.1.16). Catalysed by acetyl-CoA acyltransferase: fadA, fadI.
(17) Octanoyl-CoA <=> trans-Oct-2-enoyl-CoA. Octanoyl-CoA + FAD <=> trans-Oct-2-enoyl-CoA + FADH2 (R03777, EC 1.3.99.-). Catalysed by acyl-CoA dehydrogenase: BZ20_1164.
(18) trans-Oct-2-enoyl-CoA <=> (S)-3-Hydroxyoctanoyl-CoA. (S)-3-Hydroxyoctanoyl-CoA <=> trans-Oct-2-enoyl-CoA + H2O (R04746, EC 4.2.1.17). Catalysed by 3-hydroxyacyl-CoA dehydrogenase / enoyl-CoA hydratase / 3-hydroxybutyryl-CoA epimerase: fadJ; 3-hydroxyacyl-CoA dehydrogenase / enoyl-CoA hydratase / 3-hydroxybutyryl-CoA epimerase / enoyl-CoA isomerase: fadB.
(19) (S)-3-Hydroxyoctanoyl-CoA <=> 3-Oxooctanoyl-CoA. (S)-3-Hydroxyoctanoyl-CoA + NAD+ <=> 3-Oxooctanoyl-CoA + NADH + H+ (R04745, EC 1.1.1.35). Catalysed by 3-hydroxyacyl-CoA dehydrogenase / enoyl-CoA hydratase / 3-hydroxybutyryl-CoA epimerase: fadJ; 3-hydroxyacyl-CoA dehydrogenase / enoyl-CoA hydratase / 3-hydroxybutyryl-CoA epimerase / enoyl-CoA isomerase: fadB.
(20) 3-Oxooctanoyl-CoA <=> Hexanoyl-CoA + Acetyl-CoA. Hexanoyl-CoA + Acetyl-CoA <=> CoA + 3-Oxooctanoyl-CoA (R04747, EC 2.3.1.16). Catalysed by acetyl-CoA acyltransferase: fadA, fadI.
(21) Hexanoyl-CoA <=> trans-Hex-2-enoyl-CoA. Hexanoyl-CoA + FAD <=> trans-Hex-2-enoyl-CoA + FADH2 (R04751, EC 1.3.99.-). Catalysed by acyl-CoA dehydrogenase: BZ20_1164.
(22) trans-Hex-2-enoyl-CoA <=> (S)-Hydroxyhexanoyl-CoA. (S)-Hydroxyhexanoyl-CoA <=> trans-Hex-2-enoyl-CoA + H2O (R04749, EC 4.2.1.17). Catalysed by 3-hydroxyacyl-CoA dehydrogenase / enoyl-CoA hydratase / 3-hydroxybutyryl-CoA epimerase: fadJ; 3-hydroxyacyl-CoA dehydrogenase / enoyl-CoA hydratase / 3-hydroxybutyryl-CoA epimerase / enoyl-CoA isomerase: fadB.
(23) (S)-Hydroxyhexanoyl-CoA <=> 3-Oxohexanoyl-CoA. (S)-Hydroxyhexanoyl-CoA + NAD+ <=> 3-Oxohexanoyl-CoA + NADH + H+ (R04748, EC 1.1.1.35). Catalysed by 3-hydroxyacyl-CoA dehydrogenase / enoyl-CoA hydratase / 3-hydroxybutyryl-CoA epimerase: fadJ; 3-hydroxyacyl-CoA dehydrogenase / enoyl-CoA hydratase / 3-hydroxybutyryl-CoA epimerase / enoyl-CoA isomerase: fadB.
(24) 3-Oxohexanoyl-CoA <=> Butanoyl-CoA + Acetyl-CoA. Acetyl-CoA + Butanoyl-CoA <=> CoA + 3-Oxohexanoyl-CoA (R01177, EC 2.3.1.16). Catalysed by acetyl-CoA acyltransferase: fadA, fadI.
(25) Butanoyl-CoA <=> Crotonoyl-CoA. Butanoyl-CoA + FAD <=> FADH2 + Crotonoyl-CoA (R01175, EC 1.3.99.-). Catalysed by acyl-CoA dehydrogenase: BZ20_1164.
(26) Crotonoyl-CoA <=> (S)-3-Hydroxybutanoyl-CoA. (S)-3-Hydroxybutanoyl-CoA <=> Crotonoyl-CoA + H2O (R03026, EC 4.2.1.17). Catalysed by 3-hydroxyacyl-CoA dehydrogenase / enoyl-CoA hydratase / 3-hydroxybutyryl-CoA epimerase: fadJ; 3-hydroxyacyl-CoA dehydrogenase / enoyl-CoA hydratase / 3-hydroxybutyryl-CoA epimerase / enoyl-CoA isomerase: fadB.
(27) (S)-3-Hydroxybutanoyl-CoA <=> Acetoacetyl-CoA. (S)-3-Hydroxybutanoyl-CoA + NAD+ <=> Acetoacetyl-CoA + NADH + H+ (R01975, EC 1.1.1.35). Catalysed by 3-hydroxyacyl-CoA dehydrogenase / enoyl-CoA hydratase / 3-hydroxybutyryl-CoA epimerase: fadJ; 3-hydroxyacyl-CoA dehydrogenase / enoyl-CoA hydratase / 3-hydroxybutyryl-CoA epimerase / enoyl-CoA isomerase: fadB.
(28) Acetoacetyl-CoA <=> Acetyl-CoA. 2 Acetyl-CoA <=> CoA + Acetoacetyl-CoA (R00238, EC 2.3.1.16). Catalysed by acetyl-CoA acyltransferase: fadA, fadI.

Tetrahydrofolate biosynthesis, GTP => THF (module M00126, complete in this genome):
(1) GTP <=> Formamidopyrimidine nucleoside triphosphate. GTP + H2O <=> Formamidopyrimidine nucleoside triphosphate (R00428, EC 3.5.4.16). Catalysed by GTP cyclohydrolase IA: folE (BZ20_444).
(2) Formamidopyrimidine nucleoside triphosphate <=> 2,5-Diaminopyrimidine nucleoside triphosphate. Formamidopyrimidine nucleoside triphosphate + H2O <=> 2,5-Diaminopyrimidine nucleoside triphosphate + Formate (R05046, EC 3.5.4.16). Catalysed by GTP cyclohydrolase IA: folE.
(3) 2,5-Diaminopyrimidine nucleoside triphosphate <=> 2,5-Diamino-6-(5'-triphosphoryl-3',4'-trihydroxy-2'-oxopentyl)-amino-4-oxopyrimidine (R05048, EC 3.5.4.16). Catalysed by GTP cyclohydrolase IA: folE.
(4) 2,5-Diamino-6-(5'-triphosphoryl-3',4'-trihydroxy-2'-oxopentyl)-amino-4-oxopyrimidine <=> 7,8-Dihydroneopterin 3'-triphosphate. 7,8-Dihydroneopterin 3'-triphosphate + H2O <=> 2,5-Diamino-6-(5'-triphosphoryl-3',4'-trihydroxy-2'-oxopentyl)-amino-4-oxopyrimidine (R04639, EC 3.5.4.16). Catalysed by GTP cyclohydrolase IA: folE.
(5) 7,8-Dihydroneopterin 3'-triphosphate <=> Dihydroneopterin phosphate. 7,8-Dihydroneopterin 3'-triphosphate + H2O <=> Dihydroneopterin phosphate + Diphosphate (R04638, EC 3.6.1.67). Catalysed by dihydroneopterin triphosphate diphosphatase: nudB (BZ20_75).
(6) Dihydroneopterin phosphate <=> 7,8-Dihydroneopterin. Reaction R04621. No gene is listed for this step.
  Alternative to steps 5-6: 7,8-Dihydroneopterin 3'-triphosphate <=> 7,8-Dihydroneopterin. 7,8-Dihydroneopterin 3'-triphosphate + 3 H2O <=> 7,8-Dihydroneopterin + 3 Orthophosphate (R04620, EC 3.1.3.1). Catalysed by alkaline phosphatase: BZ20_4030.
(7) 7,8-Dihydroneopterin <=> 6-(Hydroxymethyl)-7,8-dihydropterin. 7,8-Dihydroneopterin <=> Glycolaldehyde + 6-(Hydroxymethyl)-7,8-dihydropterin (R03504, EC 4.1.2.25). Catalysed by 7,8-dihydroneopterin aldolase/epimerase/oxygenase: folB (BZ20_2710).
(8) 6-(Hydroxymethyl)-7,8-dihydropterin <=> 6-Hydroxymethyl-7,8-dihydropterin diphosphate. ATP + 6-(Hydroxymethyl)-7,8-dihydropterin <=> AMP + 6-Hydroxymethyl-7,8-dihydropterin diphosphate (R03503, EC 2.7.6.3). Catalysed by 2-amino-4-hydroxy-6-hydroxymethyldihydropteridine diphosphokinase: folK (BZ20_1354).
(9) From the product of step 7: 6-(Hydroxymethyl)-7,8-dihydropterin <=> Dihydropteroate. 6-(Hydroxymethyl)-7,8-dihydropterin + 4-Aminobenzoate <=> Dihydropteroate + H2O (R03066, EC 2.5.1.15). Catalysed by dihydropteroate synthase: folP (BZ20_1633).
(10) From the product of step 8: 6-Hydroxymethyl-7,8-dihydropterin diphosphate <=> Dihydropteroate. 6-Hydroxymethyl-7,8-dihydropterin diphosphate + 4-Aminobenzoate <=> Diphosphate + Dihydropteroate (R03067, EC 2.5.1.15). Catalysed by dihydropteroate synthase: folP.
(11) Dihydropteroate <=> Dihydrofolate. ATP + Dihydropteroate + L-Glutamate <=> ADP + Orthophosphate + Dihydrofolate (R02237, EC 6.3.2.12, 6.3.2.17). Catalysed by dihydrofolate synthase / folylpolyglutamate synthase: folC (BZ20_3595).
(12) Dihydrofolate <=> Tetrahydrofolate. Tetrahydrofolate + NAD+ <=> Dihydrofolate + NADH + H+ (R00936, EC 1.5.1.3). Catalysed by dihydrofolate reductase: folA (BZ20_1466). Alternatively: Tetrahydrofolate + NADP+ <=> Dihydrofolate + NADPH + H+ (R00939, EC 1.5.1.3). Catalysed by dihydrofolate reductase: folA.

De novo purine biosynthesis, PRPP + glutamine => IMP (module M00048, complete in this genome):
(1) 5-Phospho-alpha-D-ribose 1-diphosphate + L-Glutamine <=> 5-Phosphoribosylamine. 5-Phosphoribosylamine + Diphosphate + L-Glutamate <=> L-Glutamine + 5-Phospho-alpha-D-ribose 1-diphosphate + H2O (R01072, EC 2.4.2.14). Catalysed by amidophosphoribosyltransferase: purF (BZ20_3598).
(2) 5-Phosphoribosylamine <=> 5'-Phosphoribosylglycinamide. ATP + 5-Phosphoribosylamine + Glycine <=> ADP + Orthophosphate + 5'-Phosphoribosylglycinamide (R04144, EC 6.3.4.13). Catalysed by phosphoribosylamine---glycine ligase: purD (BZ20_1815).
(3) 5'-Phosphoribosylglycinamide <=> 5'-Phosphoribosyl-N-formylglycinamide. 10-Formyltetrahydrofolate + 5'-Phosphoribosylglycinamide <=> Tetrahydrofolate + 5'-Phosphoribosyl-N-formylglycinamide (R04325, EC 2.1.2.2). Catalysed by phosphoribosylglycinamide formyltransferase 1: purN (BZ20_3411). Alternatively: Formate + ATP + 5'-Phosphoribosylglycinamide <=> ADP + Orthophosphate + 5'-Phosphoribosyl-N-formylglycinamide (R06974, EC 6.3.1.21). Catalysed by phosphoribosylglycinamide formyltransferase 2: purT (BZ20_324).
(4) 5'-Phosphoribosyl-N-formylglycinamide <=> 2-(Formamido)-N1-(5'-phosphoribosyl)acetamidine. ATP + 5'-Phosphoribosyl-N-formylglycinamide + L-Glutamine + H2O <=> ADP + Orthophosphate + 2-(Formamido)-N1-(5'-phosphoribosyl)acetamidine + L-Glutamate (R04463, EC 6.3.5.3). Catalysed by phosphoribosylformylglycinamidine synthase: purL (BZ20_3330).
(5) 2-(Formamido)-N1-(5'-phosphoribosyl)acetamidine <=> Aminoimidazole ribotide. ATP + 2-(Formamido)-N1-(5'-phosphoribosyl)acetamidine <=> ADP + Orthophosphate + Aminoimidazole ribotide (R04208, EC 6.3.3.1). Catalysed by phosphoribosylformylglycinamidine cyclo-ligase: purM (BZ20_3412).
(6) Aminoimidazole ribotide <=> 5-Carboxyamino-1-(5-phospho-D-ribosyl)imidazole. ATP + Aminoimidazole ribotide + HCO3- <=> ADP + Orthophosphate + 5-Carboxyamino-1-(5-phospho-D-ribosyl)imidazole (R07404, EC 6.3.4.18). Catalysed by 5-(carboxyamino)imidazole ribonucleotide synthase: purK (BZ20_1011).
(7) 5-Carboxyamino-1-(5-phospho-D-ribosyl)imidazole <=> 1-(5-Phospho-D-ribosyl)-5-amino-4-imidazolecarboxylate (R07405, EC 5.4.99.18). Catalysed by 5-(carboxyamino)imidazole ribonucleotide mutase: purE (BZ20_1010).
(8) 1-(5-Phospho-D-ribosyl)-5-amino-4-imidazolecarboxylate <=> 1-(5'-Phosphoribosyl)-5-amino-4-(N-succinocarboxamide)-imidazole. ATP + 1-(5-Phospho-D-ribosyl)-5-amino-4-imidazolecarboxylate + L-Aspartate <=> ADP + Orthophosphate + 1-(5'-Phosphoribosyl)-5-amino-4-(N-succinocarboxamide)-imidazole (R04591, EC 6.3.2.6). Catalysed by phosphoribosylaminoimidazole-succinocarboxamide synthase: purC (BZ20_3425).
(9) 1-(5'-Phosphoribosyl)-5-amino-4-(N-succinocarboxamide)-imidazole <=> 1-(5'-Phosphoribosyl)-5-amino-4-imidazolecarboxamide. 1-(5'-Phosphoribosyl)-5-amino-4-(N-succinocarboxamide)-imidazole <=> Fumarate + 1-(5'-Phosphoribosyl)-5-amino-4-imidazolecarboxamide (R04559, EC 4.3.2.2). Catalysed by adenylosuccinate lyase: purB (BZ20_3768).
(10) 1-(5'-Phosphoribosyl)-5-amino-4-imidazolecarboxamide <=> 1-(5'-Phosphoribosyl)-5-formamido-4-imidazolecarboxamide. 10-Formyltetrahydrofolate + 1-(5'-Phosphoribosyl)-5-amino-4-imidazolecarboxamide <=> Tetrahydrofolate + 1-(5'-Phosphoribosyl)-5-formamido-4-imidazolecarboxamide (R04560, EC 2.1.2.3). Catalysed by phosphoribosylaminoimidazolecarboxamide formyltransferase / IMP cyclohydrolase: purH (BZ20_1814).
(11) 1-(5'-Phosphoribosyl)-5-formamido-4-imidazolecarboxamide <=> IMP. IMP + H2O <=> 1-(5'-Phosphoribosyl)-5-formamido-4-imidazolecarboxamide (R01127, EC 3.5.4.10). Catalysed by phosphoribosylaminoimidazolecarboxamide formyltransferase / IMP cyclohydrolase: purH.

Pentose phosphate pathway (Pentose phosphate cycle) (module M00004, complete in this genome):
(1) beta-D-Glucose 6-phosphate <=> D-Glucono-1,5-lactone 6-phosphate. beta-D-Glucose 6-phosphate + NADP+ <=> D-Glucono-1,5-lactone 6-phosphate + NADPH + H+ (R02736, EC 1.1.1.363, 1.1.1.49). Catalysed by glucose-6-phosphate 1-dehydrogenase: zwf (BZ20_63). Alternatively: beta-D-Glucose 6-phosphate + NAD+ <=> D-Glucono-1,5-lactone 6-phosphate + NADH + H+ (R10907, EC 1.1.1.363). Catalysed by glucose-6-phosphate 1-dehydrogenase: zwf.
(2) D-Glucono-1,5-lactone 6-phosphate <=> 6-Phospho-D-gluconate. D-Glucono-1,5-lactone 6-phosphate + H2O <=> 6-Phospho-D-gluconate (R02035, EC 3.1.1.31). Catalysed by 6-phosphogluconolactonase: BZ20_814.
(3) 6-Phospho-D-gluconate <=> D-Ribulose 5-phosphate. 6-Phospho-D-gluconate + NADP+ <=> D-Ribulose 5-phosphate + CO2 + NADPH + H+ (R01528, EC 1.1.1.44). Catalysed by 6-phosphogluconate dehydrogenase: gnd (BZ20_411). Alternatively: 6-Phospho-D-gluconate + NAD+ <=> D-Ribulose 5-phosphate + CO2 + NADH + H+ (R10221, EC 1.1.1.343). Catalysed by 6-phosphogluconate dehydrogenase: gnd.
(4) D-Ribulose 5-phosphate <=> D-Xylulose 5-phosphate (R01529, EC 5.1.3.1). Catalysed by ribulose-phosphate 3-epimerase: rpe (BZ20_2349).
(5) From the product of step 3: D-Ribulose 5-phosphate <=> D-Ribose 5-phosphate. D-Ribose 5-phosphate <=> D-Ribulose 5-phosphate (R01056, EC 5.3.1.6). Catalysed by ribose 5-phosphate isomerase A: rpiA (BZ20_3006), rpiA (BZ20_657); ribose 5-phosphate isomerase B: rpiB (BZ20_1278).
(6) D-Ribose 5-phosphate + D-Xylulose 5-phosphate <=> Sedoheptulose 7-phosphate + D-Glyceraldehyde 3-phosphate. Sedoheptulose 7-phosphate + D-Glyceraldehyde 3-phosphate <=> D-Ribose 5-phosphate + D-Xylulose 5-phosphate (R01641, EC 2.2.1.1). Catalysed by transketolase: BZ20_1241, BZ20_1242, tkt (BZ20_2998).
(7) Sedoheptulose 7-phosphate + D-Glyceraldehyde 3-phosphate <=> D-Erythrose 4-phosphate + D-Fructose 6-phosphate (R08575, EC 2.2.1.2). Catalysed by transaldolase: tal (BZ20_1489).
(8) D-Erythrose 4-phosphate + D-Xylulose 5-phosphate <=> D-Fructose 6-phosphate + D-Glyceraldehyde 3-phosphate. D-Fructose 6-phosphate + D-Glyceraldehyde 3-phosphate <=> D-Erythrose 4-phosphate + D-Xylulose 5-phosphate (R01067, EC 2.2.1.1). Catalysed by transketolase: BZ20_1241, BZ20_1242, tkt.
(9) D-Fructose 6-phosphate <=> alpha-D-Glucose 6-phosphate. alpha-D-Glucose 6-phosphate <=> D-Fructose 6-phosphate (R13199, EC 5.3.1.9). Catalysed by glucose-6-phosphate isomerase: pgi (BZ20_2458).
(10) alpha-D-Glucose 6-phosphate <=> beta-D-Glucose 6-phosphate (R02739, EC 5.1.3.15, 5.3.1.9). Catalysed by glucose-6-phosphate 1-epimerase: BZ20_28; glucose-6-phosphate isomerase: pgi.

Citrate cycle (TCA cycle, Krebs cycle) (module M00009, complete in this genome):
(1) Acetyl-CoA + Oxaloacetate <=> Citrate. Citrate + CoA <=> Acetyl-CoA + H2O + Oxaloacetate (R00351, EC 2.3.3.1). Catalysed by citrate synthase: gltA (BZ20_859).
(2) Citrate <=> Isocitrate. Citrate <=> cis-Aconitate + H2O (R01325, EC 4.2.1.3). Catalysed by aconitate hydratase: acnA (BZ20_4107); aconitate hydratase 2 / 2-methylisocitrate dehydratase: acnB (BZ20_1369). Then: Isocitrate <=> cis-Aconitate + H2O (R01900, EC 4.2.1.3). Catalysed by aconitate hydratase: acnA; aconitate hydratase 2 / 2-methylisocitrate dehydratase: acnB. Alternatively: Citrate <=> Isocitrate (R01324, EC 4.2.1.3). Catalysed by aconitate hydratase: acnA; aconitate hydratase 2 / 2-methylisocitrate dehydratase: acnB.
(3) Isocitrate <=> 2-Oxoglutarate. Isocitrate + NADP+ <=> Oxalosuccinate + NADPH + H+ (R01899, EC 1.1.1.42). Catalysed by isocitrate dehydrogenase: icd (BZ20_3773). Then: Oxalosuccinate <=> 2-Oxoglutarate + CO2 (R00268, EC 1.1.1.42). Catalysed by isocitrate dehydrogenase: icd. Alternatively: Isocitrate + NADP+ <=> 2-Oxoglutarate + CO2 + NADPH + H+ (R00267, EC 1.1.1.42). Catalysed by isocitrate dehydrogenase: icd.
(4) 2-Oxoglutarate + Enzyme N6-(lipoyl)lysine => [Dihydrolipoyllysine-residue succinyltransferase] S-succinyldihydrolipoyllysine. 2-Oxoglutarate + Thiamin diphosphate <=> 3-Carboxy-1-hydroxypropyl-ThPP + CO2 (R00621, EC 1.2.4.2). Catalysed by 2-oxoglutarate dehydrogenase E1 component: sucA (BZ20_854). Then: 3-Carboxy-1-hydroxypropyl-ThPP + Enzyme N6-(lipoyl)lysine <=> [Dihydrolipoyllysine-residue succinyltransferase] S-succinyldihydrolipoyllysine + Thiamin diphosphate (R03316, EC 1.2.4.2). Catalysed by 2-oxoglutarate dehydrogenase E1 component: sucA. Alternatively: 2-Oxoglutarate + Enzyme N6-(lipoyl)lysine <=> [Dihydrolipoyllysine-residue succinyltransferase] S-succinyldihydrolipoyllysine + CO2 (R01700, EC 1.2.4.2). Catalysed by 2-oxoglutarate dehydrogenase E1 component: sucA.
(5) [Dihydrolipoyllysine-residue succinyltransferase] S-succinyldihydrolipoyllysine => Succinyl-CoA + Enzyme N6-(dihydrolipoyl)lysine. Succinyl-CoA + Enzyme N6-(dihydrolipoyl)lysine <=> CoA + [Dihydrolipoyllysine-residue succinyltransferase] S-succinyldihydrolipoyllysine (R02570, EC 2.3.1.61). Catalysed by 2-oxoglutarate dehydrogenase E2 component (dihydrolipoamide succinyltransferase): sucB (BZ20_853).
(6) Enzyme N6-(dihydrolipoyl)lysine <=> Enzyme N6-(lipoyl)lysine. Enzyme N6-(dihydrolipoyl)lysine + NAD+ <=> Enzyme N6-(lipoyl)lysine + NADH + H+ (R07618, EC 1.8.1.4). Catalysed by dihydrolipoyl dehydrogenase: lpdA (BZ20_1371), BZ20_2004.
